SRR9274744.asm1 (Gibbons-Lab/2021_microbiome_course_data): Secondary transporters
Organism: an organism or community that the file does not name
5 reactions and 6 genes.
The model file names no subsystems; reactions are grouped by the subsystem or pathway that their identifiers have in BiGG, VMH, KEGG or MetaCyc, so a group may be only a fragment of its pathway.

reaction | equation | compartment | EC | gene rule | PMID
CAt6 | Calcium [cytosol] + Sodium [extracellular space] <-> Calcium [extracellular space] + Sodium [cytosol] | several | - | k141_147_127 | -
GALt2_3 | Beta D-Galactose [extracellular space] + H+ [extracellular space] -> Beta D-Galactose [cytosol] + H+ [cytosol] | several | - | - | -
NAt6 | H+ [extracellular space] + Sodium [extracellular space] -> H+ [cytosol] + Sodium [cytosol] | several | - | k141_103_85 or k141_79_49 or k141_79_93 | -
D sorbitol transport in via proton symport | H+ [extracellular space] + D-Sorbitol [extracellular space] -> H+ [cytosol] + D-Sorbitol [cytosol] | several | - | k141_154_8 | -
Major Facilitator(MFS) TCDB:2.A.1.14.6 | Sodium [extracellular space] + Phosphate [extracellular space] -> Sodium [cytosol] + Phosphate [cytosol] | several | - | k141_50_22 | -

Genes: k141_147_127, k141_103_85, k141_79_49, k141_79_93, k141_154_8, k141_50_22